One subsystem of iJDZ836 (ModelSEED/ModelSEEDDatabase), a genome-scale metabolic model of Neurospora crassa OR74A: 8 reactions.

reaction | equation | compartment | EC | gene rule | PMID
RXN2T-77 | L-arginine + L-asparagine + L-cysteine + L-glutamine + L-glutamate + glycine + L-histidine + L-isoleucine + L-alanine + L-aspartate + L-leucine + L-lysine + L-methionine + L-phenylalanine + L-proline + L-serine + L-threonine + L-tryptophan + L-tyrosine + L-valine → an oxidized thioredoxin | cytosol | - | - | -
RXN2T-77 | an oxidized thioredoxin → L-arginine + L-asparagine + L-cysteine + L-glutamine + L-glutamate + glycine + L-histidine + L-isoleucine + L-alanine + L-aspartate + L-leucine + L-lysine + L-methionine + L-phenylalanine + L-proline + L-serine + L-threonine + L-tryptophan + L-tyrosine + L-valine | cytosol | - | - | -
RXN2T-78 | L-arginine + L-asparagine + L-cysteine + L-glutamine + L-glutamate + glycine + L-histidine + L-isoleucine + L-alanine + L-aspartate + L-leucine + L-lysine + L-methionine + L-phenylalanine + L-proline + L-serine + L-threonine + L-tryptophan + L-tyrosine + L-valine → an oxidized cytochrome c | cytosol | - | - | -
RXN2T-78 | an oxidized cytochrome c → L-arginine + L-asparagine + L-cysteine + L-glutamine + L-glutamate + glycine + L-histidine + L-isoleucine + L-alanine + L-aspartate + L-leucine + L-lysine + L-methionine + L-phenylalanine + L-proline + L-serine + L-threonine + L-tryptophan + L-tyrosine + L-valine | cytosol | - | - | -
RXN2T-79 | L-arginine + L-asparagine + L-cysteine + L-glutamine + L-glutamate + glycine + L-histidine + L-isoleucine + L-alanine + L-aspartate + L-leucine + L-lysine + L-methionine + L-phenylalanine + L-proline + L-serine + L-threonine + L-tryptophan + L-tyrosine + L-valine → an oxidized ferredoxin | cytosol | - | - | -
RXN2T-79 | an oxidized ferredoxin → L-arginine + L-asparagine + L-cysteine + L-glutamine + L-glutamate + glycine + L-histidine + L-isoleucine + L-alanine + L-aspartate + L-leucine + L-lysine + L-methionine + L-phenylalanine + L-proline + L-serine + L-threonine + L-tryptophan + L-tyrosine + L-valine | cytosol | - | - | -
RXN2T-519 | L-arginine + L-asparagine + L-cysteine + L-glutamine + L-glutamate + glycine + L-histidine + L-isoleucine + L-alanine + L-aspartate + L-leucine + L-lysine + L-methionine + L-phenylalanine + L-proline + L-serine + L-threonine + L-tryptophan + L-tyrosine + L-valine → an oxidized glutaredoxin | cytosol | - | - | -
RXN2T-519 | an oxidized glutaredoxin → L-arginine + L-asparagine + L-cysteine + L-glutamine + L-glutamate + glycine + L-histidine + L-isoleucine + L-alanine + L-aspartate + L-leucine + L-lysine + L-methionine + L-phenylalanine + L-proline + L-serine + L-threonine + L-tryptophan + L-tyrosine + L-valine | cytosol | - | - | -

Subsystem: PWY2T-25